One subsystem of AGORA2 Klebsiella pneumoniae subsp pneumoniae KPNIH12, a genome-scale metabolic model of Klebsiella pneumoniae subsp pneumoniae KPNIH12, version 2.01: 3 reactions and 6 genes.
Reactions are grouped by the subsystem they have in other AGORA2 strains.

reaction | equation | compartment | EC | gene rule | PMID
Superoxide Dismutase | 2 H+ + 2 superoxide → Hydrogen peroxide + O2 | cytoplasm | 1.15.1.1 | KPNIH12_RS10140 or KPNIH12_RS21595 or KPNIH12_RS21545 | -
hydrogen peroxide reductase (thioredoxin) | Hydrogen peroxide + Reduced thioredoxin → 2 H2O + Oxidized thioredoxin | cytoplasm | 1.11.1.7 | KPNIH12_RS06615 | -
Hydrogen-Peroxide:Hydrogen-Peroxide Oxidoreductase Ec:1.11.1.6 | 2 Hydrogen peroxide → 2 H2O + O2 | cytoplasm | 1.11.1.6 | KPNIH12_RS09220 or KPNIH12_RS09440 or KPNIH12_RS09440 or KPNIH12_RS09220 | -

Genes: KPNIH12_RS10140, KPNIH12_RS21595, KPNIH12_RS21545, KPNIH12_RS06615, KPNIH12_RS09220, KPNIH12_RS09440

Subsystem: ROS detoxification